One subsystem of P_copri_DSM18205 (cumbof/muODE), a genome-scale metabolic model of an organism or community that the file does not name: 4 reactions and 1 gene.

1. L-Leucine:2-oxoglutarate aminotransferase, EC 2.6.1.42
   2-Oxoglutarate + L-Leucine <-> L-Glutamate + 4MOP  (cytosol)
   Genes: NZ_GG662007_1_294

2. L-Valine:2-oxoglutarate aminotransferase, EC 2.6.1.42
   2-Oxoglutarate + L-Valine <-> L-Glutamate + 3-Methyl-2-oxobutanoate  (cytosol)
   Genes: NZ_GG662007_1_294

3. L-Isoleucine:2-oxoglutarate aminotransferase, EC 2.6.1.42
   2-Oxoglutarate + L-Isoleucine <-> L-Glutamate + 3MOP  (cytosol)
   Genes: NZ_GG662007_1_294

4. 2-oxobutanoate:ferredoxin 2-oxidoreductase (CoA-propionylating), EC 1.2.7.1
   CoA + 2-Oxobutyrate + 2 Oxidizedferredoxin -> H+ + CO2 + Propionyl-CoA + 2 Reducedferredoxin  (cytosol)

Subsystem: PWY-8184